Vitamin B2 metabolism in Streptococcus pneumoniae P1031
Subsystem of AGORA2 Streptococcus pneumoniae P1031, a genome-scale metabolic model of Streptococcus pneumoniae P1031, version 2.01. It holds 11 reactions and 9 genes.

1. 3,4-Dihydroxy-2-butanone-4-phosphate synthase (DB4PS), EC 4.1.99.12
   D-ribulose 5-phosphate(2-) → 3,4-dihydroxy-2-butanone 4-phosphate + Formate + H+  (cytosol)
   Genes: 488223.4.240_6.peg
   MetaNetX MNXR26412

2. riboflavin synthase (RBFSa), EC 2.5.1.9
   4-(1-D-Ribitylamino)-5-aminouracil + 3,4-dihydroxy-2-butanone 4-phosphate → 6,7-Dimethyl-8-(1-D-ribityl)lumazine + 2 H2O + phosphate  (cytosol)
   Genes: 488223.4.239_8.peg
   MetaNetX MNXR82301

3. riboflavin synthase (RBFSb), EC 2.5.1.9
   2 6,7-Dimethyl-8-(1-D-ribityl)lumazine → 4-(1-D-Ribitylamino)-5-aminouracil + Riboflavin  (cytosol)
   Genes: 488223.4.241_10.peg
   MetaNetX MNXR84099

4. Riboflavin Kinase (RBFK), EC 2.7.1.26
   ATP + Riboflavin → ADP + FMN + H+  (cytosol)
   Genes: 488223.4.1160_17_19.peg
   KEGG R00549; MetaNetX MNXR103429

5. FMN Adenylyltransferase (FMNAT), EC 2.7.7.2
   ATP + FMN + H+ → FAD + Diphosphate  (cytosol)
   Genes: 488223.4.1160_17_19.peg
   Rhea 17240; KEGG R00161; MetaNetX MNXR95501

6. diaminohydroxyphosphoribosylaminopryrimidine deaminase (25drapp) (DHPPDA2), EC 3.5.4.26
   2,5-Diamino-6-(ribosylamino)-4-(3H)-pyrimidinone 5-phosphate + H2O + H+ → 5-Amino-6-(5-phosphoribosylamino)uracil + Ammonium  (cytosol)
   Genes: 488223.4.242_2_5.peg

7. 5-amino-6-(5-phosphoribosylamino)uracil reductase (APRAUR), EC 1.1.1.193
   5-Amino-6-(5-phosphoribosylamino)uracil + H+ + NADPH → 5-Amino-6-(5-phosphoribitylamino)uracil + NADP+  (cytosol)
   Genes: 488223.4.242_2_5.peg
   MetaNetX MNXR745

8. Ferroxidase (FERO), EC 1.16.3.1
   4 Fe2+ + 4 H+ + O2 → 4 Fe3+ + 2 H2O  (cytosol)
   Genes: SPP_RS07845
   MetaNetX MNXR2250

9. GTP cyclohydrolase II (GTPCII), EC 3.5.4.25
   GTP + 3 H2O → 2,5-Diamino-6-hydroxy-4-(5-phosphoribosylamino)-pyrimidine + Formate + 2 H+ + Diphosphate  (cytosol)
   Genes: 488223.4.240_6.peg
   MetaNetX MNXR2835

10. diaminohydroxyphosphoribosylaminopyrimidine deaminase (DHPPDA), EC 3.5.4.26
   2,5-Diamino-6-hydroxy-4-(5-phosphoribosylamino)-pyrimidine + H2O + H+ → 5-Amino-6-(5-phosphoribosylamino)uracil + Ammonium  (cytosol)
   Genes: SPP_RS01170 and SPP_RS01170
   MetaNetX MNXR82287

11. GTP diphosphokinase (GTPDPK), EC 2.7.6.5
   ATP + GTP → AMP + Guanosine 3-diphosphate 5-triphosphate + H+  (cytosol)
   Genes: SPP_RS08180 or SPP_RS05460
   MetaNetX MNXR69192